One subsystem of BiGGr 562_58444, a genome-scale metabolic model of Escherichia coli (genome 562.58444): 43 reactions and 17 genes.
The model file names no subsystems; reactions are grouped by the subsystem or pathway that their identifiers have in BiGG, VMH, KEGG or MetaCyc, so a group may be only a fragment of its pathway.

1. Acyl-CoA dehydrogenase (octadecanoyl-CoA)
   FAD + stearoyl-CoA(4-) <-> FADH2(2-) + trans-2-octadecenoyl-CoA(4-)  (cytosol)
   Genes: OFLCJFEN_03918

2. Acyl-CoA dehydrogenase (hexadecanoyl-CoA)
   FAD + palmitoyl-CoA(4-) <-> FADH2(2-) + (E)-hexadec-2-enoyl-CoA(4-)  (cytosol)
   Genes: OFLCJFEN_03918

3. Acyl-CoA dehydrogenase (dodecanoyl-CoA)
   FAD + lauroyl-CoA(4-) <-> trans-dodec-2-enoyl-CoA(4-) + FADH2(2-)  (cytosol)
   Genes: OFLCJFEN_03918

4. 3-hydroxyacyl-CoA dehydratase (3-hydroxydodecanoyl-CoA), EC 4.2.1.17, 4.2.1.74
   (S)-3-hydroxylauroyl-CoA(4-) <-> trans-dodec-2-enoyl-CoA(4-) + H2O  (cytosol)
   Genes: OFLCJFEN_01486 or OFLCJFEN_04926
   Rhea 31075

5. Acyl-CoA dehydrogenase (octanoyl-CoA)
   FAD + octanoyl-CoA(4-) <-> FADH2(2-) + trans-oct-2-enoyl-CoA(4-)  (cytosol)
   Genes: OFLCJFEN_03918

6. Acyl-CoA dehydrogenase (hexanoyl-CoA)
   FAD + hexanoyl-CoA(4-) <-> FADH2(2-) + trans-hex-2-enoyl-CoA(4-)  (cytosol)
   Genes: OFLCJFEN_03918

7. Acyl-CoA dehydrogenase (decanoyl-CoA)
   FAD + decanoyl-CoA(4-) <-> trans-dec-2-enoyl-CoA(4-) + FADH2(2-)  (cytosol)
   Genes: OFLCJFEN_03918

8. 3-hydroxyacyl-CoA dehydratase (3-hydroxydecanoyl-CoA), EC 4.2.1.17, 4.2.1.74
   (S)-3-hydroxydecanoyl-CoA(4-) <-> trans-dec-2-enoyl-CoA(4-) + H2O  (cytosol)
   Genes: OFLCJFEN_01486 or OFLCJFEN_04926
   Rhea 31191

9. Acyl-CoA dehydrogenase (tetradecanoyl-CoA)
   FAD + myristoyl-CoA(4-) <-> FADH2(2-) + trans-tetradec-2-enoyl-CoA(4-)  (cytosol)
   Genes: OFLCJFEN_03918

10. Acyl-CoA dehydrogenase (butanoyl-CoA)
   crotonoyl-CoA(4-) + FADH2(2-) -> FAD + butyryl-CoA(4-)  (cytosol)
   Genes: OFLCJFEN_02365

11. acetyl-CoA C-acyltransferase (butanoyl-CoA) (r), EC 2.3.1.16, 2.3.1.9
   acetyl-CoA(4-) + butyryl-CoA(4-) <-> 3-oxohexanoyl-CoA(4-) + coenzyme A(4-)  (cytosol)
   Genes: OFLCJFEN_01485 or OFLCJFEN_04927
   Rhea 31111

12. 3-hydroxyacyl-CoA dehydrogenase (3-oxohexanoyl-CoA), EC 1.1.1.211, 1.1.1.35
   3-oxohexanoyl-CoA(4-) + hydron + NADH(2-) <-> (S)-3-hydroxyhexanoyl-CoA(4-) + NAD(1-)  (cytosol)
   Genes: OFLCJFEN_04926 or OFLCJFEN_01486
   Rhea 31143

13. 3-hydroxyacyl-CoA dehydratase (3-hydroxyhexanoyl-CoA), EC 4.2.1.17, 4.2.1.74
   (S)-3-hydroxyhexanoyl-CoA(4-) <-> H2O + trans-hex-2-enoyl-CoA(4-)  (cytosol)
   Genes: OFLCJFEN_01486 or OFLCJFEN_04926
   Rhea 30547

14. 3-hydroxyacyl-CoA dehydrogenase (3-oxotetradecanoyl-CoA), EC 1.1.1.211, 1.1.1.35
   3-oxotetradecanoyl-CoA(4-) + hydron + NADH(2-) <-> (S)-3-hydroxytetradecanoyl-CoA(4-) + NAD(1-)  (cytosol)
   Genes: OFLCJFEN_04926 or OFLCJFEN_01486
   Rhea 31167

15. 3-hydroxyacyl-CoA dehydratase (3-hydroxytetradecanoyl-CoA), EC 4.2.1.17, 4.2.1.74
   (S)-3-hydroxytetradecanoyl-CoA(4-) <-> H2O + trans-tetradec-2-enoyl-CoA(4-)  (cytosol)
   Genes: OFLCJFEN_01486 or OFLCJFEN_04926
   Rhea 31171

16. 3-cis-2-trans-enoyl-CoA isomerase, EC 5.3.3.8
   (9Z)-myristoleoyl-CoA(4-) <-> trans-tetradec-2-enoyl-CoA(4-)  (cytosol)
   Genes: OFLCJFEN_04926

17. 3-hydroxyacyl-CoA dehydrogenase (3-oxodecanoyl-CoA), EC 1.1.1.211, 1.1.1.35
   3-oxodecanoyl-CoA(4-) + hydron + NADH(2-) <-> (S)-3-hydroxydecanoyl-CoA(4-) + NAD(1-)  (cytosol)
   Genes: OFLCJFEN_04926 or OFLCJFEN_01486
   Rhea 31187

18. 3-hydroxyacyl-CoA dehydrogenase (3-oxododecanoyl-CoA), EC 1.1.1.211, 1.1.1.35
   3-oxolauroyl-CoA(4-) + hydron + NADH(2-) <-> (S)-3-hydroxylauroyl-CoA(4-) + NAD(1-)  (cytosol)
   Genes: OFLCJFEN_04926 or OFLCJFEN_01486
   Rhea 31179

19. 3-hydroxyacyl-CoA dehydrogenase (3-oxohexadecanoyl-CoA), EC 1.1.1.211, 1.1.1.35
   3-oxopalmitoyl-CoA(4-) + hydron + NADH(2-) <-> (S)-3-hydroxypalmitoyl-CoA(4-) + NAD(1-)  (cytosol)
   Genes: OFLCJFEN_01486 or OFLCJFEN_04926
   Rhea 31159

20. 3-hydroxyacyl-CoA dehydratase (3-hydroxyhexadecanoyl-CoA), EC 4.2.1.17, 4.2.1.74
   (S)-3-hydroxypalmitoyl-CoA(4-) <-> H2O + (E)-hexadec-2-enoyl-CoA(4-)  (cytosol)
   Genes: OFLCJFEN_01486 or OFLCJFEN_04926
   Rhea 31163

21. 3-cis-2-trans-enoyl-CoA isomerase, EC 5.3.3.8
   palmitoleoyl-CoA(4-) <-> (E)-hexadec-2-enoyl-CoA(4-)  (cytosol)
   Genes: OFLCJFEN_04926
   Rhea 28771

22. 3-hydroxyacyl-CoA dehydrogenase (acetoacetyl-CoA), EC 1.1.1.35
   acetoacetyl-CoA(4-) + hydron + NADH(2-) <-> (S)-3-hydroxybutanoyl-CoA(4-) + NAD(1-)  (cytosol)
   Genes: OFLCJFEN_04926 or OFLCJFEN_01486
   Rhea 30799

23. 3-hydroxyacyl-CoA dehydratase (3-hydroxybutanoyl-CoA), EC 4.2.1.150, 4.2.1.17, 4.2.1.55
   (S)-3-hydroxybutanoyl-CoA(4-) <-> crotonoyl-CoA(4-) + H2O  (cytosol)
   Genes: OFLCJFEN_01486 or OFLCJFEN_04926
   Rhea 26558

24. 3-hydroxyacyl-CoA dehydrogenase (3-oxooctanoyl-CoA), EC 1.1.1.211, 1.1.1.35
   3-oxooctanoyl-CoA(4-) + hydron + NADH(2-) <-> (S)-3-hydroxyoctanoyl-CoA(4-) + NAD(1-)  (cytosol)
   Genes: OFLCJFEN_04926 or OFLCJFEN_01486
   Rhea 31195

25. 3-hydroxyacyl-CoA dehydratase (3-hydroxyoctanoyl-CoA), EC 4.2.1.17, 4.2.1.74
   (S)-3-hydroxyoctanoyl-CoA(4-) <-> H2O + trans-oct-2-enoyl-CoA(4-)  (cytosol)
   Genes: OFLCJFEN_01486 or OFLCJFEN_04926
   Rhea 31199

26. 3-hydroxyacyl-CoA dehydrogenase (3-oxooctadecanoyl-CoA), peroxisomal, EC 1.1.1.35
   3-oxooctadecanoyl-CoA(4-) + hydron + NADH(2-) <-> (3S)-3-hydroxyoctadecanoyl-CoA(4-) + NAD(1-)  (cytosol)
   Genes: OFLCJFEN_04926 or OFLCJFEN_01486
   Rhea 78739

27. 3-hydroxyacyl-CoA dehydratase (3-hydroxyoctadecanoyl-CoA), EC 4.2.1.134, 4.2.1.17
   (3S)-3-hydroxyoctadecanoyl-CoA(4-) <-> H2O + trans-2-octadecenoyl-CoA(4-)  (cytosol)
   Genes: OFLCJFEN_01486 or OFLCJFEN_04926
   Rhea 78603

28. 3-cis-2-trans-enoyl-CoA isomerase, EC 5.3.3.8
   oleoyl-CoA(4-) <-> trans-2-octadecenoyl-CoA(4-)  (cytosol)
   Genes: OFLCJFEN_04926

29. Malonyl-CoA-ACP transacylase
   Acyl carrier protein + malonyl-CoA(5-) <-> Malonyl-[acyl-carrier protein] + coenzyme A(4-)  (cytosol)
   Genes: OFLCJFEN_02990 and OFLCJFEN_02992

30. Beta-ketoacyl-ACP synthase
   Acetyl-ACP + Malonyl-[acyl-carrier protein] + hydron -> Acyl carrier protein + Acetoacetyl-ACP + CO2  (cytosol)
   Genes: OFLCJFEN_01503 or OFLCJFEN_02989

31. Acetyl-CoA ACP transacylase
   Acyl carrier protein + acetyl-CoA(4-) <-> Acetyl-ACP + coenzyme A(4-)  (cytosol)
   Genes: OFLCJFEN_02990 and OFLCJFEN_02993

32. acetyl-CoA C-acyltransferase (tetradecanoyl-CoA) (r)
   acetyl-CoA(4-) + myristoyl-CoA(4-) <-> 3-oxopalmitoyl-CoA(4-) + coenzyme A(4-)  (cytosol)
   Genes: OFLCJFEN_01485 or OFLCJFEN_04927
   Rhea 18161

33. acetyl-CoA C-acyltransferase (hexanoyl-CoA) (r), EC 2.3.1.9
   acetyl-CoA(4-) + hexanoyl-CoA(4-) <-> 3-oxooctanoyl-CoA(4-) + coenzyme A(4-)  (cytosol)
   Genes: OFLCJFEN_01485 or OFLCJFEN_04927
   Rhea 31203

34. acetyl-CoA C-acyltransferase (octanoyl-CoA) (r), EC 2.3.1.16, 2.3.1.9
   acetyl-CoA(4-) + octanoyl-CoA(4-) <-> 3-oxodecanoyl-CoA(4-) + coenzyme A(4-)  (cytosol)
   Genes: OFLCJFEN_01485 or OFLCJFEN_04927
   Rhea 31087

35. acetyl-CoA C-acyltransferase (decanoyl-CoA) (r), EC 2.3.1.9
   acetyl-CoA(4-) + decanoyl-CoA(4-) <-> 3-oxolauroyl-CoA(4-) + coenzyme A(4-)  (cytosol)
   Genes: OFLCJFEN_04927 or OFLCJFEN_01485
   Rhea 31183

36. acetyl-CoA C-acyltransferase (dodecanoyl-CoA) (r)
   acetyl-CoA(4-) + lauroyl-CoA(4-) <-> 3-oxotetradecanoyl-CoA(4-) + coenzyme A(4-)  (cytosol)
   Genes: OFLCJFEN_01485 or OFLCJFEN_04927
   Rhea 31091

37. acetyl-CoA C-acetyltransferase, EC 2.3.1.9
   2 acetyl-CoA(4-) <-> acetoacetyl-CoA(4-) + coenzyme A(4-)  (cytosol)
   Genes: OFLCJFEN_01598 or OFLCJFEN_01485 or OFLCJFEN_04927
   Rhea 21036

38. acetyl-CoA acyltransferase (hexadecanoyl-CoA), (r)
   3-oxooctadecanoyl-CoA(4-) + coenzyme A(4-) <-> acetyl-CoA(4-) + palmitoyl-CoA(4-)  (cytosol)
   Genes: OFLCJFEN_01485 or OFLCJFEN_04927
   Rhea 35279

39. acetyl-CoA carboxylase, EC 6.4.1.2
   acetyl-CoA(4-) + ATP(4-) + hydrogencarbonate -> ADP(3-) + hydron + malonyl-CoA(5-) + phosphate  (cytosol)
   Genes: OFLCJFEN_01510 and OFLCJFEN_00473 and OFLCJFEN_00472 and OFLCJFEN_03953
   Rhea 11308

40. Malonyl-ACP decarboxylase
   Malonyl-[acyl-carrier protein] + hydron -> Acetyl-ACP + CO2  (cytosol)
   Genes: OFLCJFEN_01503

41. Beta-ketoacyl-ACP synthase (2)
   Malonyl-[acyl-carrier protein] + acetyl-CoA(4-) + hydron -> Acetoacetyl-ACP + CO2 + coenzyme A(4-)  (cytosol)
   Genes: OFLCJFEN_02993

42. acetyl-CoA:oxalate CoA-transferase
   acetyl-CoA(4-) + oxalate(2-) <-> acetate + oxalyl-CoA(5-)  (cytosol)
   Genes: OFLCJFEN_01461
   Rhea 37883

43. Acyl-CoA dehydrogenase (butanoyl-CoA)
   FAD + butyryl-CoA(4-) -> crotonoyl-CoA(4-) + FADH2(2-)  (cytosol)
   Genes: OFLCJFEN_03918

Subsystem: Membrane Lipid Metabolism